Pathway: Metabolic pathways - Salmonella enterica subsp. enterica serovar Typhimurium U288 (part 6 of 9)
KEGG pathway setu01100
Organism: Salmonella enterica subsp. enterica serovar Typhimurium U288 (Prokaryotes > Bacteria > Enterobacteria > Salmonella)
The steps and any description are KEGG's general ones. This genome's genes are matched to them by orthology.
Only part of this genome's gene assignments is listed here.

Further reactions
* 2-Phosphoglycolate <=> Glycolate. 2-Phosphoglycolate + H2O <=> Glycolate + Orthophosphate (R01334, EC 3.1.3.18). Catalysed by phosphoglycolate phosphatase: STU288_17610.
* Hydroxypyruvate <=> D-Glycerate. D-Glycerate + NADP+ <=> Hydroxypyruvate + NADPH + H+ (R01392, EC 1.1.1.79, 1.1.1.81). Catalysed by glyoxylate/hydroxypyruvate/2-ketogluconate reductase: STU288_18420; glyoxylate/hydroxypyruvate reductase: ghrA.
* Uridine <=> alpha-D-Ribose 1-phosphate. Uridine + Orthophosphate <=> Uracil + alpha-D-Ribose 1-phosphate (R01876, EC 2.4.2.2, 2.4.2.3). Catalysed by uridine phosphorylase: STU288_20005; purine/pyrimidine-nucleoside phosphorylase: STU288_12435.
* D-Ribulose 1-phosphate <=> Glycerone phosphate. D-Ribulose 1-phosphate <=> Glycerone phosphate + Glycolaldehyde (R12696, EC 4.1.2.17). Catalysed by L-fuculose-phosphate aldolase: STU288_15045.
* D-Xylulose <=> D-Xylulose 5-phosphate. ATP + D-Xylulose <=> ADP + D-Xylulose 5-phosphate (R01639, EC 2.7.1.17). Catalysed by xylulokinase: STU288_18490.
* 5-Carboxy-2-pentenoyl-CoA <=> (3S)-3-Hydroxyadipyl-CoA. 5-Carboxy-2-pentenoyl-CoA + H2O <=> (3S)-3-Hydroxyadipyl-CoA (R06942, EC 4.2.1.17). Catalysed by 3-hydroxyacyl-CoA dehydrogenase / enoyl-CoA hydratase / 3-hydroxybutyryl-CoA epimerase: fadJ; 3-hydroxyacyl-CoA dehydrogenase / enoyl-CoA hydratase / 3-hydroxybutyryl-CoA epimerase / enoyl-CoA isomerase: fadB.
* (3S)-3-Hydroxyadipyl-CoA <=> 3-Oxoadipyl-CoA. (3S)-3-Hydroxyadipyl-CoA + NAD+ <=> 3-Oxoadipyl-CoA + NADH + H+ (R06941, EC 1.1.1.35). Catalysed by 3-hydroxyacyl-CoA dehydrogenase / enoyl-CoA hydratase / 3-hydroxybutyryl-CoA epimerase: fadJ; 3-hydroxyacyl-CoA dehydrogenase / enoyl-CoA hydratase / 3-hydroxybutyryl-CoA epimerase / enoyl-CoA isomerase: fadB.
* 3-Oxoadipyl-CoA <=> Succinyl-CoA. Succinyl-CoA + Acetyl-CoA <=> CoA + 3-Oxoadipyl-CoA (R00829, EC 2.3.1.16). Catalysed by acetyl-CoA acyltransferase: fadI, fadA.
* Coproporphyrin III <=> Fe-coproporphyrin III. Fe-coproporphyrin III + 2 H+ <=> Coproporphyrin III + Fe2+ (R11329, EC 4.99.1.9). Catalysed by protoporphyrin/coproporphyrin ferrochelatase: hemH.
* L-Leucine <=> 4-Methyl-2-oxopentanoate. L-Leucine + 2-Oxoglutarate <=> 4-Methyl-2-oxopentanoate + L-Glutamate (R01090, EC 2.6.1.42). Catalysed by branched-chain amino acid aminotransferase: STU288_19705.
* 3-Methylbutanoyl-CoA <=> 3-Methylcrotonyl-CoA. 3-Methylbutanoyl-CoA + FAD <=> 3-Methylcrotonyl-CoA + FADH2 (R04095, EC 1.3.8.7). Catalysed by acyl-CoA dehydrogenase: STU288_10115.
* Oxaloacetate <=> L-Aspartate. L-Aspartate + 2-Oxoglutarate <=> Oxaloacetate + L-Glutamate (R00355, EC 2.6.1.1). Catalysed by aspartate aminotransferase: STU288_09615.
* Pyruvate <=> L-Alanine. L-Alanine + 2-Oxoglutarate <=> Pyruvate + L-Glutamate (R00258, EC 2.6.1.2). Catalysed by alanine-synthesizing transaminase: STU288_08035.
* N-Acetyl-L-citrulline <=> L-Citrulline. N-Acetyl-L-citrulline + H2O <=> Acetate + L-Citrulline (R09107, EC 3.5.1.16). Catalysed by acetylornithine deacetylase: STU288_20755.
* Anthraniloyl-CoA <=> 2-Methylquinolin-4-ol. Anthraniloyl-CoA + 2 Malonyl-CoA <=> 2-Methylquinolin-4-ol + 3 CO2 + 3 CoA (R12049, EC 2.3.1.-). Catalysed by acyl carrier protein: STU288_14560.
* Indoleglycerol phosphate <=> Indole. Indoleglycerol phosphate <=> Indole + D-Glyceraldehyde 3-phosphate (R02340, EC 4.2.1.20). Catalysed by tryptophan synthase alpha chain: trpA; tryptophan synthase beta chain: STU288_05010.
* Acetate <=> Acetyl-CoA. ATP + Acetate + CoA <=> AMP + Diphosphate + Acetyl-CoA (R00235, EC 6.2.1.1). Catalysed by acetyl-CoA synthetase: STU288_21465.
* 5,10-Methylenetetrahydrofolate <=> 5-Methyltetrahydrofolate. 5-Methyltetrahydrofolate + NAD+ <=> 5,10-Methylenetetrahydrofolate + NADH + H+ (R07168, EC 1.5.1.54). Catalysed by methylenetetrahydrofolate reductase (NADH): metF (STU288_20685).
* Thiamin monophosphate <=> Thiamine. Thiamin monophosphate + H2O <=> Thiamine + Orthophosphate (R02135, EC 3.1.3.100). Catalysed by ribosome biogenesis GTPase / thiamine phosphate phosphatase: STU288_21840.
* Uracil <=> 5,6-Dihydrouracil. 5,6-Dihydrouracil + NAD+ <=> Uracil + NADH + H+ (R00977, EC 1.3.1.1). Catalysed by dihydropyrimidine dehydrogenase (NAD+) subunit PreT: STU288_07315; dihydropyrimidine dehydrogenase (NAD+) subunit PreA: STU288_07320.
* Thymine <=> (R)-5,6-Dihydrothymine. (R)-5,6-Dihydrothymine + NAD+ <=> Thymine + NADH + H+ (R11026, EC 1.3.1.1). Catalysed by dihydropyrimidine dehydrogenase (NAD+) subunit PreT: STU288_07315; dihydropyrimidine dehydrogenase (NAD+) subunit PreA: STU288_07320.
* 5-Hydroxyisourate <=> 5-Hydroxy-2-oxo-4-ureido-2,5-dihydro-1H-imidazole-5-carboxylate. 5-Hydroxyisourate + H2O <=> 5-Hydroxy-2-oxo-4-ureido-2,5-dihydro-1H-imidazole-5-carboxylate (R06601, EC 3.5.2.17). Catalysed by 5-hydroxyisourate hydrolase: STU288_01815.
* (S)-Allantoin <=> Allantoate. (S)-Allantoin + H2O <=> Allantoate (R02425, EC 3.5.2.5). Catalysed by allantoinase: STU288_11755.
* L-Threonine <=> 2-Oxobutanoate. L-Threonine <=> 2-Oxobutanoate + Ammonia (R00996, EC 4.3.1.19). Catalysed by threonine dehydratase: STU288_16430, STU288_19715.
* 7,8-Dihydroneopterin 3'-triphosphate <=> 6-Pyruvoyltetrahydropterin. 7,8-Dihydroneopterin 3'-triphosphate <=> 6-Pyruvoyltetrahydropterin + Triphosphate (R04286, EC 4.2.3.12). Catalysed by 6-pyruvoyltetrahydropterin/6-carboxytetrahydropterin synthase: STU288_14905.
* N-Acetyl-D-mannosamine <=> N-Acetyl-D-mannosamine 6-phosphate. ATP + N-Acetyl-D-mannosamine <=> ADP + N-Acetyl-D-mannosamine 6-phosphate (R02705, EC 2.7.1.60). Catalysed by N-acylmannosamine kinase: STU288_16890.
* Ammonia <=> L-Glutamine. ATP + L-Glutamate + Ammonia <=> ADP + Orthophosphate + L-Glutamine (R00253, EC 6.3.1.2). Catalysed by glutamine synthetase: glnA (STU288_20170).
* (2R)-3-Sulfolactate <=> 3-Sulfopyruvate. (2R)-3-Sulfolactate + NAD+ <=> 3-Sulfopyruvate + NADH + H+ (R07136, EC 1.1.1.37). Catalysed by malate dehydrogenase: STU288_17015.
* 4-Maleylacetoacetate <=> 4-Fumarylacetoacetate (R03181, EC 5.2.1.2). Catalysed by maleylacetoacetate isomerase: STU288_07265.
* 3-Oxopropanoate <=> Acetyl-CoA. 3-Oxopropanoate + CoA + NAD+ <=> Acetyl-CoA + CO2 + NADH + H+ (R00705, EC 1.2.1.18, 1.2.1.27). Catalysed by malonate-semialdehyde dehydrogenase (acetylating) / methylmalonate-semialdehyde dehydrogenase: STU288_22180.
* 3-Oxopropanoate <=> Acetyl-CoA. 3-Oxopropanoate + CoA + NADP+ <=> Acetyl-CoA + CO2 + NADPH + H+ (R00706, EC 1.2.1.18). Catalysed by malonate-semialdehyde dehydrogenase (acetylating) / methylmalonate-semialdehyde dehydrogenase: STU288_22180.
* O-Phospho-L-homoserine <=> L-Threonine. O-Phospho-L-homoserine + H2O <=> L-Threonine + Orthophosphate (R01466, EC 4.2.3.1). Catalysed by threonine synthase: STU288_00015.
* Reduced FMN <=> FMN. Reduced FMN + NAD+ <=> FMN + NADH + H+ (R05705, EC 1.5.1.36, 1.5.1.41). Catalysed by flavin reductase (NADH): hpaC (STU288_01820); NAD(P)H-flavin reductase: fre (STU288_20060).
* 1-Dephospho-KDO2-lipid A <=> 1-PEtN-KDO2-lipid A. Phosphatidylethanolamine + 1-Dephospho-KDO2-lipid A <=> Diacylglycerol + 1-PEtN-KDO2-lipid A (R12202, EC 2.7.8.43). Catalysed by lipid A ethanolaminephosphotransferase: STU288_21560.
* 4'-Dephosphorylated 1-PEtN-KDO-lipid A <=> H. pylori KDO-lipid A. 4'-Dephosphorylated 1-PEtN-KDO-lipid A + H2O <=> H. pylori KDO-lipid A + (R)-3-(Tetradecanoyloxy)hexadecanoic acid (R12204, EC 3.1.1.-). Catalysed by lipid A 3-O-deacylase: STU288_02965.
* L-Serine <=> Pyruvate. L-Serine <=> Pyruvate + Ammonia (R00220, EC 4.3.1.17, 4.3.1.19). Catalysed by L-serine dehydratase: STU288_05495, STU288_07365, STU288_15030, STU288_16410; threonine dehydratase: STU288_16430, STU288_19715.
* 8-Amino-7-(carboxyamino)nonanoate <=> Dethiobiotin. 8-Amino-7-(carboxyamino)nonanoate + ATP <=> Dethiobiotin + ADP + Orthophosphate (R12934, EC 6.3.3.3). Catalysed by dethiobiotin synthetase: STU288_03760, bioD.
* Decaprenol phosphate + UDP-N-acetyl-D-glucosamine <=> GlcNAc-pyrophosphoryldecaprenol. UDP-N-acetyl-D-glucosamine + Decaprenol phosphate <=> UMP + GlcNAc-pyrophosphoryldecaprenol (R12075, EC 2.7.8.35). Catalysed by UDP-GlcNAc:undecaprenyl-phosphate/decaprenyl-phosphate GlcNAc-1-phosphate transferase: STU288_19775.
* S-Adenosyl-L-methionine <=> S-Adenosyl-L-homocysteine. S-Adenosyl-L-methionine + DNA cytosine <=> S-Adenosyl-L-homocysteine + 5-Methylcytosine in DNA (R04858, EC 2.1.1.37). Catalysed by DNA (cytosine-5)-methyltransferase 1: STU288_06345.
* 1D-myo-Inositol 3-phosphate <=> myo-Inositol. 1D-myo-Inositol 3-phosphate + H2O <=> myo-Inositol + Orthophosphate (R01187, EC 3.1.3.25). Catalysed by myo-inositol-1(or 4)-monophosphatase: STU288_09090.
* 6-Phospho-D-gluconate <=> 2-Dehydro-3-deoxy-6-phospho-D-gluconate. 6-Phospho-D-gluconate <=> 2-Dehydro-3-deoxy-6-phospho-D-gluconate + H2O (R02036, EC 4.2.1.12). Catalysed by phosphogluconate dehydratase: STU288_05825.
* (S)-Malate <=> Pyruvate + CO2. (S)-Malate + NADP+ <=> Pyruvate + CO2 + NADPH + H+ (R00216, EC 1.1.1.40). Catalysed by malate dehydrogenase (oxaloacetate-decarboxylating)(NADP+): STU288_08725.
* sn-Glycerol 3-phosphate <=> 1-Acyl-sn-glycerol 3-phosphate. sn-Glycerol 3-phosphate + Acyl-CoA <=> 1-Acyl-sn-glycerol 3-phosphate + CoA (R00851, EC 2.3.1.15). Catalysed by glycerol-3-phosphate O-acyltransferase: STU288_21270.
* 1-Acyl-sn-glycerol 3-phosphate <=> Phosphatidate. Phosphatidate + CoA <=> 1-Acyl-sn-glycerol 3-phosphate + Acyl-CoA (R02241, EC 2.3.1.51). Catalysed by 1-acyl-sn-glycerol-3-phosphate acyltransferase: STU288_16070.
* (S)-1-Pyrroline-5-carboxylate <=> L-Proline. L-Proline + NAD+ <=> (S)-1-Pyrroline-5-carboxylate + NADH + H+ (R01248, EC 1.5.1.2). Catalysed by pyrroline-5-carboxylate reductase: STU288_12460.
* 1,6-Anhydro-N-acetyl-beta-muramate <=> N-Acetylmuramic acid 6-phosphate. ATP + 1,6-Anhydro-N-acetyl-beta-muramate + H2O <=> ADP + N-Acetylmuramic acid 6-phosphate (R12755, EC 2.7.1.170). Catalysed by anhydro-N-acetylmuramic acid kinase: anmK (STU288_03545).
* Prephenate <=> L-Arogenate. Oxaloacetate + L-Arogenate <=> L-Aspartate + Prephenate (R01731, EC 2.6.1.57). Catalysed by aromatic-amino-acid transaminase: STU288_21335.
* Pectin <=> Pectate. Pectin + n H2O <=> n Methanol + Pectate (R02362, EC 3.1.1.11). Catalysed by pectinesterase: STU288_10485.
* L-Ornithine <=> D-Ornithine (R00672, EC 5.1.1.10, 5.1.1.12). Catalysed by ornithine racemase: STU288_08175; amino-acid racemase: STU288_15240.
* L-Arogenate <=> L-Phenylalanine. L-Arogenate <=> L-Phenylalanine + H2O + CO2 (R00691, EC 4.2.1.51). Catalysed by chorismate mutase / prephenate dehydratase: pheA.
* N-Acetyl-D-glucosamine <=> N-Acetyl-D-glucosamine 6-phosphate. ATP + N-Acetyl-D-glucosamine <=> ADP + N-Acetyl-D-glucosamine 6-phosphate (R01201, EC 2.7.1.59). Catalysed by N-acetylglucosamine kinase: STU288_02435.
* L-Ornithine <=> Putrescine. L-Ornithine <=> Putrescine + CO2 (R00670, EC 4.1.1.17). Catalysed by ornithine decarboxylase: STU288_10900, STU288_15760.
* UDP-alpha-D-galactose <=> UDP-alpha-D-galactofuranose (R00505, EC 5.4.99.9). Catalysed by UDP-galactopyranose mutase: STU288_10805.
* Hexadecanoic acid <=> Palmitoyl-CoA. ATP + Hexadecanoic acid + CoA <=> AMP + Palmitoyl-CoA + Diphosphate (R01280, EC 6.2.1.3). Catalysed by long-chain-fatty-acid---CoA ligase: STU288_05455.
* Ubiquinone + NADH + H+ => Ubiquinol + NAD+. Ubiquinone + NADH + H+ + 4 H+ <=> Ubiquinol + NAD+ + 4 H+ (R11945, EC 7.1.1.2). Catalysed by NADH-quinone oxidoreductase subunit A: STU288_08025; NADH-quinone oxidoreductase subunit B: STU288_08020; NADH-quinone oxidoreductase subunit E: STU288_08010; NADH-quinone oxidoreductase subunit F: STU288_08005; NADH-quinone oxidoreductase subunit G: STU288_08000; NADH-quinone oxidoreductase subunit H: STU288_07995; NADH-quinone oxidoreductase subunit I: STU288_07990; NADH-quinone oxidoreductase subunit J: STU288_07985; NADH-quinone oxidoreductase subunit K: STU288_07980; NADH-quinone oxidoreductase subunit L: STU288_07975; NADH-quinone oxidoreductase subunit M: STU288_07970; NADH-quinone oxidoreductase subunit N: STU288_07965; NADH-quinone oxidoreductase subunit C/D: STU288_08015.
* D-Ribose 5-phosphate <=> 5-Phospho-alpha-D-ribose 1-diphosphate. ATP + D-Ribose 5-phosphate <=> AMP + 5-Phospho-alpha-D-ribose 1-diphosphate (R01049, EC 2.7.6.1). Catalysed by ribose-phosphate pyrophosphokinase: STU288_05265.
* 2-Oxoadipate <=> Glutaryl-CoA. 2-Oxoadipate + CoA + NAD+ <=> Glutaryl-CoA + CO2 + NADH + H+ (R01933, EC 1.2.1.-). Catalysed by dihydrolipoyl dehydrogenase: STU288_00780; 2-oxoglutarate dehydrogenase E2 component (dihydrolipoamide succinyltransferase): STU288_10725.
* Malonyl-[acyl-carrier protein] + Hexadecanoyl-[acp] <=> 3-Oxostearoyl-[acp]. Hexadecanoyl-[acp] + Malonyl-[acyl-carrier protein] <=> 3-Oxostearoyl-[acp] + Acyl-carrier protein + CO2 (R07762, EC 2.3.1.179, 2.3.1.41). Catalysed by 3-oxoacyl-[acyl-carrier-protein] synthase I: STU288_08275; 3-oxoacyl-[acyl-carrier-protein] synthase II: STU288_02315.
* 3-Oxostearoyl-[acp] <=> (3R)-3-Hydroxyoctadecanoyl-[acyl-carrier protein]. 3-Oxostearoyl-[acp] + NADPH + H+ <=> (3R)-3-Hydroxyoctadecanoyl-[acyl-carrier protein] + NADP+ (R07763, EC 1.1.1.100). Catalysed by 3-oxoacyl-[acyl-carrier protein] reductase: fabG.
* (3R)-3-Hydroxyoctadecanoyl-[acyl-carrier protein] <=> (2E)-Octadecenoyl-[acp]. (3R)-3-Hydroxyoctadecanoyl-[acyl-carrier protein] <=> (2E)-Octadecenoyl-[acp] + H2O (R07764, EC 2.3.1.-, 4.2.1.-). Catalysed by 3-hydroxyacyl-[acyl-carrier-protein] dehydratase: fabZ.
* (2E)-Octadecenoyl-[acp] <=> Octadecanoyl-[acyl-carrier protein]. (2E)-Octadecenoyl-[acp] + NADH + H+ <=> Octadecanoyl-[acyl-carrier protein] + NAD+ (R07765, EC 1.3.1.9). Catalysed by enoyl-[acyl-carrier protein] reductase I: STU288_04870.
* Octanoic acid <=> [Lipoyl-carrier protein E2]-N6-octanoyl-L-lysine. ATP + Octanoic acid + Lipoyl-carrier protein E2 <=> [Lipoyl-carrier protein E2]-N6-octanoyl-L-lysine + AMP + Diphosphate (R12429, EC 6.3.1.20). Catalysed by lipoate---protein ligase: lplA (STU288_22940).
* Retinol <=> Retinal. Retinol + NAD+ <=> Retinal + NADH + H+ (R02124, EC 1.1.1.1). Catalysed by alcohol dehydrogenase: STU288_20365; S-(hydroxymethyl)glutathione dehydrogenase / alcohol dehydrogenase: STU288_04480; alcohol dehydrogenase, propanol-preferring: STU288_04180.
* CoA <=> Acyl-carrier protein. CoA + Apo-[acyl-carrier protein] <=> Adenosine 3',5'-bisphosphate + Acyl-carrier protein (R01625, EC 2.7.8.7). Catalysed by holo-[acyl-carrier protein] synthase: acpS (STU288_09240); enterobactin synthetase component D / holo-[acyl-carrier protein] synthase: STU288_11455.
* Acyl-carrier protein <=> Pantetheine 4'-phosphate. Acyl-carrier protein + H2O <=> Pantetheine 4'-phosphate + Apo-[acyl-carrier protein] (R01623, EC 3.1.4.14). Catalysed by acyl carrier protein phosphodiesterase: STU288_12365.
* Pantetheine 4'-phosphate <=> Dephospho-CoA. Dephospho-CoA + H2O <=> Pantetheine 4'-phosphate + AMP (R03036, EC 3.6.1.9). Catalysed by nucleoside triphosphate diphosphatase: mazG (STU288_14940).
* Acetoacetyl-CoA <=> Acetoacetate. Acetoacetyl-CoA + Acetate <=> Acetoacetate + Acetyl-CoA (R01359, EC 2.8.3.8). Catalysed by acetate CoA-transferase: STU288_03110.
* (S)-3-Hydroxybutanoyl-CoA <=> (R)-3-Hydroxybutanoyl-CoA (R03276, EC 5.1.2.3). Catalysed by 3-hydroxyacyl-CoA dehydrogenase / enoyl-CoA hydratase / 3-hydroxybutyryl-CoA epimerase: fadJ; 3-hydroxyacyl-CoA dehydrogenase / enoyl-CoA hydratase / 3-hydroxybutyryl-CoA epimerase / enoyl-CoA isomerase: fadB.
* 3-Oxopropanoate <=> beta-Alanine. beta-Alanine + 2-Oxoglutarate <=> 3-Oxopropanoate + L-Glutamate (R00908, EC 2.6.1.19). Catalysed by 4-aminobutyrate aminotransferase / (S)-3-amino-2-methylpropionate transaminase / 5-aminovalerate transaminase: STU288_14130.
* Propanoyl-CoA <=> Propanoyl phosphate. Propanoyl-CoA + Orthophosphate <=> Propanoyl phosphate + CoA (R00921, EC 2.3.1.222, 2.3.1.8). Catalysed by phosphate acetyltransferase: STU288_08070; phosphate propanoyltransferase: STU288_06625.
* Propanoyl-CoA <=> 2-Methylacetoacetyl-CoA. Propanoyl-CoA + Acetyl-CoA <=> CoA + 2-Methylacetoacetyl-CoA (R00927, EC 2.3.1.16). Catalysed by acetyl-CoA acyltransferase: fadI, fadA.
* 2,5-Dichloro-4-oxohex-2-enedioate <=> 2,5-Dichloro-carboxymethylenebut-2-en-4-olide. 2,5-Dichloro-carboxymethylenebut-2-en-4-olide + H2O <=> 2,5-Dichloro-4-oxohex-2-enedioate (R06835, EC 3.1.1.45). Catalysed by carboxymethylenebutenolidase: STU288_20000.
* Fumarate <=> L-Aspartate. L-Aspartate <=> Fumarate + Ammonia (R00490, EC 4.3.1.1). Catalysed by aspartate ammonia-lyase: aspA (STU288_21725).
* L-Glutamate <=> L-Glutamine. L-Glutamine + H2O <=> L-Glutamate + Ammonia (R00256, EC 3.5.1.2, 6.3.5.5). Catalysed by glutaminase: STU288_03945; carbamoyl-phosphate synthase large subunit: carB; carbamoyl-phosphate synthase small subunit: STU288_00330.
* 2-Oxoglutaramate <=> 2-Oxoglutarate. 2-Oxoglutaramate + H2O <=> 2-Oxoglutarate + Ammonia (R00269, EC 3.5.1.3). Catalysed by omega-amidase: STU288_13180.
* L-Glutamate <=> D-Glutamate (R00260, EC 5.1.1.3). Catalysed by glutamate racemase: STU288_20805.
* 2-Oxoglutarate <=> L-Glutamate. 2 L-Glutamate + NADP+ <=> L-Glutamine + 2-Oxoglutarate + NADPH + H+ (R00114, EC 1.4.1.13). Catalysed by glutamate synthase (NADPH) large chain: gltB; glutamate synthase (NADPH) small chain: gltD.
* L-Glutamate <=> (S)-1-Pyrroline-5-carboxylate. (S)-1-Pyrroline-5-carboxylate + NAD+ + 2 H2O <=> L-Glutamate + NADH + H+ (R00707, EC 1.2.1.88). Catalysed by RHH-type transcriptional regulator, proline utilization regulon repressor / proline dehydrogenase / delta 1-pyrroline-5-carboxylate dehydrogenase: putA.
* 2-Oxoglutarate <=> L-Glutamate. L-Glutamate + NAD+ + H2O <=> 2-Oxoglutarate + Ammonia + NADH + H+ (R00243, EC 1.4.1.3). Catalysed by glutamate dehydrogenase (NAD(P)+): STU288_05340.
* Glyoxylate <=> 2-Hydroxy-3-oxopropanoate. 2 Glyoxylate <=> 2-Hydroxy-3-oxopropanoate + CO2 (R00013, EC 4.1.1.47). Catalysed by tartronate-semialdehyde synthase: STU288_11780.
* 2-Hydroxy-3-oxopropanoate <=> 2-Dehydro-3-deoxy-D-glucarate. 2-Hydroxy-3-oxopropanoate + Pyruvate <=> 2-Dehydro-3-deoxy-D-glucarate (R03277, EC 4.1.2.20). Catalysed by 2-dehydro-3-deoxyglucarate aldolase: STU288_16450.
* Glyoxylate <=> Glycolate. Glycolate + NADP+ <=> Glyoxylate + NADPH + H+ (R00465, EC 1.1.1.79). Catalysed by glyoxylate/hydroxypyruvate/2-ketogluconate reductase: STU288_18420; glyoxylate/hydroxypyruvate reductase: ghrA.
* (4R)-4-Hydroxy-2-oxoglutarate <=> L-erythro-4-Hydroxyglutamate. L-erythro-4-Hydroxyglutamate + 2-Oxoglutarate <=> (4R)-4-Hydroxy-2-oxoglutarate + L-Glutamate (R05052, EC 2.6.1.1). Catalysed by aspartate aminotransferase: STU288_09615.
* L-erythro-4-Hydroxyglutamate <=> L-1-Pyrroline-3-hydroxy-5-carboxylate. L-1-Pyrroline-3-hydroxy-5-carboxylate + NAD+ + 2 H2O <=> L-erythro-4-Hydroxyglutamate + NADH + H+ (R04444, EC 1.2.1.88). Catalysed by RHH-type transcriptional regulator, proline utilization regulon repressor / proline dehydrogenase / delta 1-pyrroline-5-carboxylate dehydrogenase: putA.
* L-erythro-4-Hydroxyglutamate <=> L-1-Pyrroline-3-hydroxy-5-carboxylate. L-1-Pyrroline-3-hydroxy-5-carboxylate + NADP+ + 2 H2O <=> L-erythro-4-Hydroxyglutamate + NADPH + H+ (R04445, EC 1.2.1.88). Catalysed by RHH-type transcriptional regulator, proline utilization regulon repressor / proline dehydrogenase / delta 1-pyrroline-5-carboxylate dehydrogenase: putA.
* L-erythro-4-Hydroxyglutamate <=> L-4-Hydroxyglutamate semialdehyde. L-erythro-4-Hydroxyglutamate + NADH + H+ <=> L-4-Hydroxyglutamate semialdehyde + NAD+ + H2O (R05051, EC 1.2.1.88). Catalysed by RHH-type transcriptional regulator, proline utilization regulon repressor / proline dehydrogenase / delta 1-pyrroline-5-carboxylate dehydrogenase: putA.
* Pyridoxine <=> Pyridoxine phosphate. ATP + Pyridoxine <=> ADP + Pyridoxine phosphate (R01909, EC 2.7.1.35). Catalysed by pyridoxine kinase: STU288_03565, pdxK (STU288_08545).
* Hydroxypyruvate <=> 2-Hydroxy-3-oxopropanoate (R01394, EC 5.3.1.22). Catalysed by hydroxypyruvate isomerase: STU288_11775.
* Glycine <=> L-2-Amino-3-oxobutanoic acid. Acetyl-CoA + Glycine <=> CoA + L-2-Amino-3-oxobutanoic acid (R00371, EC 2.3.1.29). Catalysed by glycine C-acetyltransferase: STU288_18740.
* Glycine <=> L-Threonine. L-Threonine <=> Glycine + Acetaldehyde (R00751, EC 4.1.2.48). Catalysed by threonine aldolase: STU288_09920.
* L-Threonine <=> L-2-Amino-3-oxobutanoic acid. L-Threonine + NAD+ <=> L-2-Amino-3-oxobutanoic acid + NADH + H+ (R01465, EC 1.1.1.103). Catalysed by threonine 3-dehydrogenase: tdh (STU288_18735).
* Ammonia <=> Hydroxylamine. Ammonia + NAD+ + H2O <=> Hydroxylamine + NADH + H+ (R00143, EC 1.7.99.1). Catalysed by hydroxylamine reductase: STU288_09905.
* Ammonia <=> Carbamoyl phosphate. ATP + Ammonia + HCO3- <=> ADP + Carbamoyl phosphate + H2O (R00150, EC 2.7.2.2). Catalysed by carbamate kinase: STU288_11710, STU288_22400.
* L-Aspartate <=> D-Aspartate (R00491, EC 5.1.1.13). Catalysed by aspartate racemase: STU288_22620.
* Pyruvate <=> (S)-Lactate. (S)-Lactate + 2 Ferricytochrome c <=> Pyruvate + 2 Ferrocytochrome c + 2 H+ (R00196, EC 1.1.2.3). Catalysed by L-lactate dehydrogenase (cytochrome): lldD (STU288_18665).
* Acetate <=> Acetyl adenylate. ATP + Acetate <=> Diphosphate + Acetyl adenylate (R00316, EC 6.2.1.1). Catalysed by acetyl-CoA synthetase: STU288_21465.
* Acetyl adenylate <=> Acetyl-CoA. Acetyl adenylate + CoA <=> AMP + Acetyl-CoA (R00236, EC 6.2.1.1). Catalysed by acetyl-CoA synthetase: STU288_21465.
* Acetaldehyde <=> Acetate. Acetaldehyde + NADP+ + H2O <=> Acetate + NADPH + H+ (R00711, EC 1.2.1.-). Catalysed by aldehyde dehydrogenase: STU288_18590.
* Acetaldehyde <=> Phosphonoacetaldehyde. Phosphonoacetaldehyde + H2O <=> Acetaldehyde + Orthophosphate (R00747, EC 3.11.1.1). Catalysed by phosphonoacetaldehyde hydrolase: STU288_12220.
* Acetyl phosphate <=> Acetate. Acetyl phosphate + H2O <=> Acetate + Orthophosphate (R00317, EC 3.6.1.7). Catalysed by acylphosphatase: STU288_01760.
* Pyruvate <=> Acetyl-CoA. Acetyl-CoA + Formate <=> CoA + Pyruvate (R00212, EC 2.3.1.54). Catalysed by formate C-acetyltransferase: STU288_09740, STU288_16415.
* Pyruvate <=> (R)-Lactate. (R)-Lactate + NAD+ <=> Pyruvate + NADH + H+ (R00704, EC 1.1.1.28). Catalysed by D-lactate dehydrogenase (quinone): STU288_07220; D-lactate dehydrogenase: STU288_04585.
* Pyruvate <=> L-Cysteine. L-Cysteine + H2O <=> Hydrogen sulfide + Pyruvate + Ammonia (R00782, EC 4.4.1.13). Catalysed by cysteine-S-conjugate beta-lyase: STU288_16005; cysteine-S-conjugate beta-lyase: STU288_04125.
* L-Cystine <=> Thiocysteine. L-Cystine + H2O <=> Pyruvate + Ammonia + Thiocysteine (R02408, EC 4.4.1.13). Catalysed by cysteine-S-conjugate beta-lyase: STU288_16005; cysteine-S-conjugate beta-lyase: STU288_04125.
* L-Cysteate <=> 3-Sulfopyruvate. L-Cysteate + 2-Oxoglutarate <=> 3-Sulfopyruvate + L-Glutamate (R02433, EC 2.6.1.1). Catalysed by aspartate aminotransferase: STU288_09615.
* D-Alanine <=> D-Alanyl-D-alanine. ATP + 2 D-Alanine <=> ADP + Orthophosphate + D-Alanyl-D-alanine (R01150, EC 6.3.2.4). Catalysed by D-alanine-D-alanine ligase: ddl (STU288_00650), ddl (STU288_12490).
* Pyruvate <=> Mercaptopyruvate. Mercaptopyruvate + Thioredoxin <=> Hydrogen sulfide + Pyruvate + Thioredoxin disulfide (R03105, EC 2.8.1.2). Catalysed by thiosulfate/3-mercaptopyruvate sulfurtransferase: sseA (STU288_09020).
* L-Cysteine <=> D-Cysteine (R00903, EC 5.1.1.10). Catalysed by amino-acid racemase: STU288_15240.
* D-Cysteine <=> Pyruvate. D-Cysteine + H2O <=> Hydrogen sulfide + Ammonia + Pyruvate (R01874, EC 4.4.1.15). Catalysed by D-cysteine desulfhydrase: STU288_06155.
* Pyruvate <=> Acetate. Pyruvate + Ubiquinone + H2O <=> Acetate + Ubiquinol + CO2 (R03145, EC 1.2.5.1). Catalysed by pyruvate dehydrogenase (quinone): STU288_09915.
* 3-Sulfinylpyruvate <=> 3-Sulfino-L-alanine. 3-Sulfino-L-alanine + 2-Oxoglutarate <=> 3-Sulfinylpyruvate + L-Glutamate (R02619, EC 2.6.1.1). Catalysed by aspartate aminotransferase: STU288_09615.
* L-Cysteine + [Enzyme]-cysteine <=> [Enzyme]-S-sulfanylcysteine. [Enzyme]-cysteine + L-Cysteine <=> [Enzyme]-S-sulfanylcysteine + L-Alanine (R07460, EC 2.8.1.7). Catalysed by cysteine desulfurase: STU288_09075.
* Pyruvate <=> (R)-Lactate. (R)-Lactate + Quinone <=> Pyruvate + Hydroquinone (R11591, EC 1.1.5.12). Catalysed by D-lactate dehydrogenase (quinone): STU288_07220.
* Mercaptopyruvate <=> L-Cysteine. L-Cysteine + 2-Oxoglutarate <=> Mercaptopyruvate + Glutamate (R00896, EC 2.6.1.1). Catalysed by aspartate aminotransferase: STU288_09615.
* Phosphoenolpyruvate <=> Pyruvate. Nucleoside triphosphate + Pyruvate <=> NDP + Phosphoenolpyruvate (R02320, EC 2.7.1.40). Catalysed by pyruvate kinase: STU288_03210, STU288_05840.
* Oxaloacetate <=> L-Aspartate. L-Aspartate + H2O + Oxygen <=> Oxaloacetate + Ammonia + Hydrogen peroxide (R00357, EC 1.4.3.16). Catalysed by L-aspartate oxidase: STU288_01330.
* Oxaloacetate <=> Pyruvate. Oxaloacetate + 2 Sodium cation <=> Pyruvate + CO2 + 2 Sodium cation (R12212, EC 7.2.4.2). Catalysed by oxaloacetate decarboxylase (Na+ extruding) subunit alpha: STU288_00275, STU288_10580, STU288_16970; carboxybiotin decarboxylase: STU288_00270, STU288_10575, STU288_16965.
* L-Threonine <=> L-Threonine O-3-phosphate. L-Threonine + ATP <=> L-Threonine O-3-phosphate + ADP (R06531, EC 2.7.1.177). Catalysed by L-threonine kinase: STU288_06680.
* L-Threonine O-3-phosphate <=> D-1-Aminopropan-2-ol O-phosphate. L-Threonine O-3-phosphate <=> D-1-Aminopropan-2-ol O-phosphate + CO2 (R06530, EC 4.1.1.81). Catalysed by threonine-phosphate decarboxylase: STU288_11150.
* 2-Oxoglutarate <=> Succinyl-CoA. 2-Oxoglutarate + CoA + NAD+ <=> Succinyl-CoA + CO2 + NADH + H+ (R08549, EC 1.2.1.105). Catalysed by 2-oxoglutarate dehydrogenase E1 component: sucA; dihydrolipoyl dehydrogenase: STU288_00780; 2-oxoglutarate dehydrogenase E2 component (dihydrolipoamide succinyltransferase): STU288_10725.
* D-Glutamate <=> D-Glutamine. D-Glutamine + H2O <=> D-Glutamate + Ammonia (R01579, EC 3.5.1.2). Catalysed by glutaminase: STU288_03945.
* L-Glutamine <=> D-Glutamine (R00579, EC 5.1.1.10). Catalysed by amino-acid racemase: STU288_15240.
* (3S)-Citramalyl-CoA <=> Itaconyl-CoA. (3S)-Citramalyl-CoA <=> Itaconyl-CoA + H2O (R02491, EC 4.2.1.56). Catalysed by itaconyl-CoA hydratase: STU288_15785.
* Succinate semialdehyde <=> 2,4-Dihydroxyhept-2-enedioate. Succinate semialdehyde + Pyruvate <=> 2,4-Dihydroxyhept-2-enedioate (R01647, EC 4.1.2.52). Catalysed by 4-hydroxy-2-oxoheptanedioate aldolase: STU288_01860.
* 4-Hydroxybutanoic acid <=> Succinate semialdehyde. 4-Hydroxybutanoic acid + NAD+ <=> Succinate semialdehyde + NADH + H+ (R01644, EC 1.1.1.61). Catalysed by 4-hydroxybutyrate dehydrogenase / sulfolactaldehyde 3-reductase: STU288_20245.
* 2-Methylpropanoyl-CoA <=> 2-Methylprop-2-enoyl-CoA. 2-Methylpropanoyl-CoA + Acceptor <=> 2-Methylprop-2-enoyl-CoA + Reduced acceptor (R02661, EC 1.3.8.7). Catalysed by acyl-CoA dehydrogenase: STU288_10115.
* 2-Methylprop-2-enoyl-CoA <=> (S)-3-Hydroxyisobutyryl-CoA. 2-Methylprop-2-enoyl-CoA + H2O <=> (S)-3-Hydroxyisobutyryl-CoA (R04224, EC 4.2.1.17). Catalysed by 3-hydroxyacyl-CoA dehydrogenase / enoyl-CoA hydratase / 3-hydroxybutyryl-CoA epimerase: fadJ; 3-hydroxyacyl-CoA dehydrogenase / enoyl-CoA hydratase / 3-hydroxybutyryl-CoA epimerase / enoyl-CoA isomerase: fadB.
* (S)-Methylmalonate semialdehyde <=> Propanoyl-CoA. (S)-Methylmalonate semialdehyde + CoA + NAD+ <=> Propanoyl-CoA + CO2 + NADH + H+ (R00935, EC 1.2.1.27). Catalysed by malonate-semialdehyde dehydrogenase (acetylating) / methylmalonate-semialdehyde dehydrogenase: STU288_22180.
* (S)-Methylmalonate semialdehyde <=> L-3-Aminoisobutanoate. L-3-Aminoisobutanoate + 2-Oxoglutarate <=> (S)-Methylmalonate semialdehyde + L-Glutamate (R04188, EC 2.6.1.22). Catalysed by 4-aminobutyrate aminotransferase / (S)-3-amino-2-methylpropionate transaminase / 5-aminovalerate transaminase: STU288_14130.
* (9Z,12Z,15Z)-Octadecatrienoic acid <=> Phosphatidylcholine. Phosphatidylcholine + H2O <=> 1-Acyl-sn-glycero-3-phosphocholine + (9Z,12Z,15Z)-Octadecatrienoic acid (R07859, EC 3.1.1.4). Catalysed by phospholipase A1/A2: STU288_19945.
* (9Z,12Z,15Z)-Octadecatrienoic acid <=> Phosphatidylcholine. Phosphatidylcholine + H2O <=> 2-Acyl-sn-glycero-3-phosphocholine + (9Z,12Z,15Z)-Octadecatrienoic acid (R07860, EC 3.1.1.32). Catalysed by phospholipase A1/A2: STU288_19945.
* D-Phenylalanine <=> Phenylpyruvate. D-Phenylalanine + H2O + Quinone <=> Phenylpyruvate + Ammonia + Hydroquinone (R01374, EC 1.4.5.1). Catalysed by D-amino-acid dehydrogenase: STU288_05380.
* Phenylacetic acid <=> Phenylacetaldehyde. Phenylacetaldehyde + NAD+ + H2O <=> Phenylacetic acid + NADH + H+ (R02536, EC 1.2.1.39). Catalysed by phenylacetaldehyde dehydrogenase: STU288_15840.
* 2,5-Dihydroxybenzoate <=> Maleylpyruvate. 2,5-Dihydroxybenzoate + Oxygen <=> Maleylpyruvate (R02656, EC 1.13.11.4). Catalysed by gentisate 1,2-dioxygenase: STU288_07275.
* 3-Fumarylpyruvate <=> Fumarate + Pyruvate. 3-Fumarylpyruvate + H2O <=> Fumarate + Pyruvate (R01085, EC 3.7.1.20). Catalysed by fumarylpyruvate hydrolase: STU288_07270.
* L-Phenylalanine <=> N-Acetyl-L-phenylalanine. Acetyl-CoA + L-Phenylalanine <=> CoA + N-Acetyl-L-phenylalanine (R00693, EC 2.3.1.53). Catalysed by L-phenylalanine/L-methionine N-acetyltransferase: STU288_17920.
* L-Phenylalanine <=> 2-Phenylacetamide. L-Phenylalanine + Oxygen <=> 2-Phenylacetamide + CO2 (R00698, EC 1.11.1.21). Catalysed by catalase-peroxidase: STU288_20690.
* 4-Hydroxyphenylacetaldehyde <=> 4-Hydroxyphenylacetate. 4-Hydroxyphenylacetaldehyde + NAD+ + H2O <=> 4-Hydroxyphenylacetate + NADH + H+ (R02695, EC 1.2.1.39). Catalysed by phenylacetaldehyde dehydrogenase: STU288_15840.
* 4-Hydroxyphenylacetate <=> 3,4-Dihydroxyphenylacetate. 4-Hydroxyphenylacetate + Oxygen + NADH + H+ <=> 3,4-Dihydroxyphenylacetate + NAD+ + H2O (R02698, EC 1.14.14.9). Catalysed by 4-hydroxyphenylacetate 3-monooxygenase: STU288_01825; flavin reductase (NADH): hpaC.
* Mandelonitrile <=> Prunasin. Prunasin + H2O <=> Mandelonitrile + D-Glucose (R02558, EC 3.2.1.21). Catalysed by beta-glucosidase: STU288_07215.
